A KEGG organism pathway
Organism: Cedecea neteri M006 (Prokaryotes > Bacteria > Enterobacteria > Cedecea)
Genes are placed on KEGG's reference pathway by orthology. The organism may not use every step.

Reaction sequence 1:
(1) 5-Phospho-alpha-D-ribose 1-diphosphate <=> 1-(5-Phospho-D-ribosyl)-ATP. 1-(5-Phospho-D-ribosyl)-ATP + Diphosphate <=> ATP + 5-Phospho-alpha-D-ribose 1-diphosphate (R01071, EC 2.4.2.17). Catalysed by ATP phosphoribosyltransferase: hisG (LH23_20535).
(2) 1-(5-Phospho-D-ribosyl)-ATP => Phosphoribosyl-AMP. 1-(5-Phospho-D-ribosyl)-ATP + H2O <=> Phosphoribosyl-AMP + Diphosphate (R04035, EC 3.6.1.31). Catalysed by phosphoribosyl-AMP cyclohydrolase / phosphoribosyl-ATP pyrophosphohydrolase: LH23_20570.
(3) Phosphoribosyl-AMP => 5-(5-Phospho-D-ribosylaminoformimino)-1-(5-phosphoribosyl)-imidazole-4-carboxamide. Phosphoribosyl-AMP + H2O <=> 5-(5-Phospho-D-ribosylaminoformimino)-1-(5-phosphoribosyl)-imidazole-4-carboxamide (R04037, EC 3.5.4.19). Catalysed by phosphoribosyl-AMP cyclohydrolase / phosphoribosyl-ATP pyrophosphohydrolase: LH23_20570.
(4) 5-(5-Phospho-D-ribosylaminoformimino)-1-(5-phosphoribosyl)-imidazole-4-carboxamide <=> N-(5'-Phospho-D-1'-ribulosylformimino)-5-amino-1-(5''-phospho-D-ribosyl)-4-imidazolecarboxamide (R04640, EC 5.3.1.16). Catalysed by phosphoribosylformimino-5-aminoimidazole carboxamide ribotide isomerase: LH23_20560.
(5) N-(5'-Phospho-D-1'-ribulosylformimino)-5-amino-1-(5''-phospho-D-ribosyl)-4-imidazolecarboxamide => D-erythro-1-(Imidazol-4-yl)glycerol 3-phosphate. N-(5'-Phospho-D-1'-ribulosylformimino)-5-amino-1-(5''-phospho-D-ribosyl)-4-imidazolecarboxamide + L-Glutamine <=> D-erythro-1-(Imidazol-4-yl)glycerol 3-phosphate + 1-(5'-Phosphoribosyl)-5-amino-4-imidazolecarboxamide + L-Glutamate (R04558, EC 4.3.2.10). Catalysed by imidazole glycerol-phosphate synthase subunit HisF: LH23_20565; imidazole glycerol-phosphate synthase subunit HisH: hisH (LH23_20555).
(6) D-erythro-1-(Imidazol-4-yl)glycerol 3-phosphate => 3-(Imidazol-4-yl)-2-oxopropyl phosphate. D-erythro-1-(Imidazol-4-yl)glycerol 3-phosphate <=> 3-(Imidazol-4-yl)-2-oxopropyl phosphate + H2O (R03457, EC 4.2.1.19). Catalysed by imidazoleglycerol-phosphate dehydratase / histidinol-phosphatase: LH23_20550.
(7) 3-(Imidazol-4-yl)-2-oxopropyl phosphate <=> L-Histidinol phosphate. L-Histidinol phosphate + 2-Oxoglutarate <=> 3-(Imidazol-4-yl)-2-oxopropyl phosphate + L-Glutamate (R03243, EC 2.6.1.9). Catalysed by histidinol-phosphate aminotransferase: LH23_20545.
(8) L-Histidinol phosphate => L-Histidinol. L-Histidinol phosphate + H2O <=> L-Histidinol + Orthophosphate (R03013, EC 3.1.3.15). Catalysed by imidazoleglycerol-phosphate dehydratase / histidinol-phosphatase: LH23_20550.
(9) L-Histidinol => L-Histidinal. L-Histidinol + NAD+ <=> L-Histidinal + NADH + H+ (R03012, EC 1.1.1.23). Catalysed by histidinol dehydrogenase: hisD (LH23_20540).
(10) L-Histidinal => L-Histidine. L-Histidinal + H2O + NAD+ <=> L-Histidine + NADH + H+ (R01163, EC 1.1.1.23). Catalysed by histidinol dehydrogenase: hisD.

Reaction sequence 2:
(1) L-Histidine => Urocanate. L-Histidine <=> Urocanate + Ammonia (R01168, EC 4.3.1.3). Catalysed by histidine ammonia-lyase: LH23_14550, LH23_18825.
(2) Urocanate => 4-Imidazolone-5-propanoate. 4-Imidazolone-5-propanoate <=> Urocanate + H2O (R02914, EC 4.2.1.49). Catalysed by urocanate hydratase: LH23_18850.
(3) 4-Imidazolone-5-propanoate => N-Formimino-L-glutamate. 4-Imidazolone-5-propanoate + H2O <=> N-Formimino-L-glutamate (R02288, EC 3.5.2.7). Catalysed by imidazolonepropionase: LH23_18855.
(4) N-Formimino-L-glutamate => N-Formyl-L-glutamate. N-Formimino-L-glutamate + H2O <=> N-Formyl-L-glutamate + Ammonia (R02286, EC 3.5.3.13). Catalysed by formimidoylglutamate deiminase: LH23_18795.
(5) N-Formyl-L-glutamate => L-Glutamate. N-Formyl-L-glutamate + H2O <=> Formate + L-Glutamate (R00525, EC 3.5.1.68). Catalysed by N-formylglutamate deformylase: LH23_18860.

Further reactions:
* L-Glutamate + L-Cysteine => gamma-L-Glutamyl-L-cysteine. ATP + L-Glutamate + L-Cysteine <=> ADP + Orthophosphate + gamma-L-Glutamyl-L-cysteine (R00894, EC 6.3.2.2). Catalysed by glutamate---cysteine ligase: LH23_00790.
* Imidazole-4-acetaldehyde => Imidazole-4-acetate. Imidazole-4-acetaldehyde + NAD+ + H2O <=> Imidazole-4-acetate + NADH + H+ (R04065, EC 1.2.1.3). Catalysed by aldehyde dehydrogenase (NAD+): LH23_16295.

Name of this pathway: Histidine metabolism - Cedecea neteri M006
KEGG pathway cem00340
Class: Metabolism > Amino acid metabolism

Modules complete in this genome:
* Histidine biosynthesis, PRPP => histidine (M00026)
* Histidine degradation, histidine => N-formiminoglutamate => glutamate (M00045)
